Pathway: Peroxisome - Bacillus subtilis subsp. subtilis BSP1
KEGG pathway bsl04146
Organism: Bacillus subtilis subsp. subtilis BSP1 (Prokaryotes > Bacteria > Bacilli > Bacillus)
Derived from the reference map by orthology, which does not show that the pathway is active here.
Class: Cellular Processes > Transport and catabolism

Peroxisomes are essential organelles that play a key role in redox signalling and lipid homeostasis. They contribute to many crucial metabolic processes such as fatty acid oxidation, biosynthesis of ether lipids and free radical detoxification. The biogenesis of peroxisomes starts with the early peroxins PEX3, PEX16 and PEX19 and proceeds via several steps. The import of membrane proteins into peroxisomes needs PEX19 for recognition, targeting and insertion via docking at PEX3. Matrix proteins in the cytosol are recognized by peroxisomal targeting signals (PTS) and transported to the docking complex at the peroxisomal membrane. Peroxisomes' deficiencies lead to severe and often fatal inherited peroxisomal disorders (PD). PDs are usually classified in two groups. The first group is disorders of peroxisome biogenesis which include Zellweger syndrome, and the second group is single peroxisomal enzyme deficiencies.

## Genes
* A7A1_3191: Long-chain-fatty-acid--CoA ligase [K01897; EC 6.2.1.3]
* A7A1_3707: Hypothetical protein YhfL [K01897; EC 6.2.1.3]
* A7A1_0768: Isocitrate dehydrogenase [K00031; EC 1.1.1.42]
* A7A1_0711: Hypothetical protein YngG [K01640; EC 4.1.3.4]
* A7A1_2024: Catalase-2 [K03781; EC 1.11.1.6]
* A7A1_2064: Catalase X [K03781; EC 1.11.1.6]
* A7A1_3844: Catalase [K03781; EC 1.11.1.6]
* A7A1_2811: Superoxide dismutase-like protein YojM [K04565; EC 1.15.1.1]
* A7A1_2803: Superoxide dismutase (Fe) [K04564; EC 1.15.1.1]
* A7A1_3539: Superoxide dismutase [K04564; EC 1.15.1.1]
